reduced_model_S39 (LewisLabUCSD/iCHO3K): UBIQUINONE AND OTHER TERPENOID-QUINONE SYNTHESIS
Organism: an organism or community that the file does not name
19 reactions and 7 genes.

1. Sulfide:quinone oxidoreductase, mitochondrial (SQOR2m)
   2 proton + ubiquinone-10 + reduced glutathione + hydrosulfide → ubiquinol-10 + s-sulfanylglutathione  (mitochondrion)
   Genes: Sqor

2. Sulfide:quinone oxidoreductase, mitochondrial (SQORm)
   ubiquinone-10 + hydrosulfide + hydrogen cyanide → ubiquinol-10 + thiocyanate  (mitochondrion)
   Genes: Sqor

3. 3,4 Hydroxyphenyl lactate formation (34HPLFM), EC 1.1.1.222, 1.1.1.237
   proton + nicotinamide adenine dinucleotide - reduced + 3-(4-hydroxyphenyl)pyruvate → nicotinamide adenine dinucleotide + 3 4 hydroxyphenyl lactate c9h9o4  (mitochondrion)
   Genes: Mdh2

4. 4-hydroxycinnamate formation (T4HCINNMFM), EC 4.2.1.-
   3 4 hydroxyphenyl lactate c9h9o4 → h2o + 4-Coumarate  (mitochondrion)

5. p-coumaroyl-CoA formation (COUCOAFm), EC 6.2.1.12
   coenzyme a + atp c10h12n5o13p3 + 4-Coumarate → amp c10h12n5o7p + diphosphate + p coumaroyl coa c30h38n7o18p3s1  (mitochondrion)

6. 4-hydroxybenzoyl-CoA formation (4HBZCOAFm)
   h2o + coenzyme a + nicotinamide adenine dinucleotide + p coumaroyl coa c30h38n7o18p3s1 → acetyl-coa + proton + nicotinamide adenine dinucleotide - reduced + 4 hydroxybenoyl coa c28h36n7o18p3s  (mitochondrion)

7. 4-hydroxybenzoate formation (4HBZFm), EC 3.1.2.23
   h2o + 4 hydroxybenoyl coa c28h36n7o18p3s → coenzyme a + proton + 4-hydroxybenzoate  (mitochondrion)

8. Hydroxybenzoate Decaprenyltransferase (HBZOPT10m), EC 2.5.1.39
   all trans decaprenyl diphosphate + 4-hydroxybenzoate → diphosphate + 3-decaprenyl-4-hydroxybenzoate  (mitochondrion)
   Genes: Coq2

9. Hydroxylation of 3-Decaprenyl-4-hydroxybenzoate (NADPH) (3DPHBH2)
   proton + o2 + nicotinamide adenine dinucleotide phosphate - reduced + 3-decaprenyl-4-hydroxybenzoate → h2o + nicotinamide adenine dinucleotide phosphate + 3-decaprenyl-4,5-dihdydroxybenzoate  (mitochondrion)
   Genes: Coq6

10. dihydroxydecaprenylbenzoate methyltransferase (DHDPBMTm)
   s-adenosyl-l-methionine + 3-decaprenyl-4,5-dihdydroxybenzoate → proton + s-adenosyl-l-homocysteine + 3-decaprenyl-4-hydroxy-5-methoxybenzoate  (mitochondrion)
   Genes: Coq3

11. 3-Decaprenyl-4-hydroxy-5-methoxybenzoate decarboxylation (DPHMBDCm), EC 4.1.1
   proton + 3-decaprenyl-4-hydroxy-5-methoxybenzoate → co2 + 2-decaprenyl-6-methoxyphenol  (mitochondrion)

12. Ubiquinone biosynthesis monooxgenase COQ6 (COQ6m)
   o2 + 2-decaprenyl-6-methoxyphenol → h2o + 2-decaprenyl-6-methoxy-1,4-benzoquinone  (mitochondrion)
   Genes: Coq6

13. Ubiquinone biosynthesis methyltransferase COQ5 (COQ5m)
   s-adenosyl-l-methionine + 2-decaprenyl-6-methoxy-1,4-benzoquinone → proton + s-adenosyl-l-homocysteine + 2-decaprenyl-3-methyl-6-methoxy-1,4-benzoquinone  (mitochondrion)
   Genes: Coq5

14. Ubiquinone biosynthesis COQ7 (COQ7m)
   proton + o2 + nicotinamide adenine dinucleotide phosphate - reduced + 2-decaprenyl-3-methyl-6-methoxy-1,4-benzoquinone → h2o + nicotinamide adenine dinucleotide phosphate + 2-decaprenyl-3-methyl-5-hydroxy-6-methoxy-1,4-benzoquinone  (mitochondrion)
   Genes: Coq7

15. methyltransferase COQ3 (COQ3m)
   s-adenosyl-l-methionine + 2-decaprenyl-3-methyl-5-hydroxy-6-methoxy-1,4-benzoquinone → proton + ubiquinone-10 + s-adenosyl-l-homocysteine  (mitochondrion)
   Genes: Coq3

16. HMR 6907 (HMR_6907)
   3 proton + o2 + nicotinamide adenine dinucleotide phosphate - reduced + 2-decaprenyl-6-methoxyphenol → h2o + nicotinamide adenine dinucleotide phosphate + 2-methoxy-6-all trans-decaprenyl-2-methoxy-1,4-benzoquinol  (mitochondrion)
   Genes: Coq6

17. 2-Methoxy-6-Polyprenyl-1, 4-Benzoquinol Methylase (HMR_6908)
   s-adenosyl-l-methionine + 2-methoxy-6-all trans-decaprenyl-2-methoxy-1,4-benzoquinol → proton + s-adenosyl-l-homocysteine + 6-methoxy-3-methyl-2-all-trans-decaprenyl-1,4-benzoquinol  (mitochondrion)
   Genes: Coq5

18. HMR 6909 (HMR_6909)
   proton + o2 + nicotinamide adenine dinucleotide phosphate - reduced + 6-methoxy-3-methyl-2-all-trans-decaprenyl-1,4-benzoquinol → h2o + nicotinamide adenine dinucleotide phosphate + 3-demethylubiquinol-10  (mitochondrion)
   Genes: Coq7

19. 3-Demethylubiquinol 3-O-Methyltransferase (HMR_6910)
   s-adenosyl-l-methionine + 3-demethylubiquinol-10 → 3 proton + ubiquinol-10 + s-adenosyl-l-homocysteine  (mitochondrion)
   Genes: Coq3